Cardiolipin Biosynthesis CL(10:0/15:0/15:0/a-25:0) (SMP0599678)

Organism: Rattus norvegicus
Category: Metabolite Pathway / Metabolic
Propagated by homology from SMP0177818

Summary:
Cardiolipin (CL) is an important component of the inner mitochondrial membrane where it constitutes about 20% of the total lipid composition. It is essential for the optimal function of numerous enzymes that are involved in mitochondrial energy metabolism (Wikipedia). Cardiolipin biosynthesis occurs mainly in the mitochondria, but there also exists an alternative synthesis route for CDP-diacylglycerol that takes place in the endoplasmic reticulum. This second route may supplement this pathway. All membrane-localized enzymes are coloured dark green in the image. First, dihydroxyacetone phosphate (or glycerone phosphate) from glycolysis is used by the cytosolic enzyme glycerol-3-phosphate dehydrogenase [NAD(+)] to synthesize sn-glycerol 3-phosphate. Second, the mitochondrial outer membrane enzyme glycerol-3-phosphate acyltransferase esterifies an acyl-group to the sn-1 position of sn-glycerol 3-phosphate to form 1-acyl-sn-glycerol 3-phosphate (lysophosphatidic acid or LPA). Third, the enzyme 1-acyl-sn-glycerol-3-phosphate acyltransferase converts LPA into phosphatidic acid (PA or 1,2-diacyl-sn-glycerol 3-phosphate) by esterifying an acyl-group to the sn-2 position of the glycerol backbone. PA is then transferred to the inner mitochondrial membrane to continue cardiolipin synthesis. Fourth, magnesium-dependent phosphatidate cytidylyltransferase catalyzes the conversion of PA into CDP-diacylglycerol. Fifth, CDP-diacylglycerol--glycerol-3-phosphate 3-phosphatidyltransferase synthesizes phosphatidylglycerophosphate (PGP). Sixth, phosphatidylglycerophosphatase and protein-tyrosine phosphatase dephosphorylates PGP to form phosphatidylglycerol (PG). Last, cardiolipin synthase catalyzes the synthesis of cardiolipin by transferring a phosphatidyl group from a second CDP-diacylglycerol to PG. It requires a divalent metal cation cofactor.

References:
PMID 15057822, PMID 22673903, PMID 15489334, PMID 15632090